One subsystem of 1720313.0 (lanl/friendlyNets), a genome-scale metabolic model of Bittarella massiliensis (ex Durand et al. 2017): 4 reactions and 4 genes.
The model file names no subsystems; reactions are grouped by the subsystem or pathway that their identifiers have in BiGG, VMH, KEGG or MetaCyc, so a group may be only a fragment of its pathway.

- Tartrate -> H2O + Oxaloacetate in the cytosol. (R,R)-tartrate hydro-lyase (oxaloacetate-forming) (EC 4.2.1.32), encoded by WP_021659897.1 or WP_021659896.1.
- Glycolate + NADP <-> Glyoxalate + NADPH + H+ in the cytosol. Glycolate:NADP+ oxidoreductase (EC 1.1.1.26, 1.1.1.79), encoded by WP_161213368.1 or WP_161213368.1.
- NAD + Glycolate <-> NADH + Glyoxalate + H+ in the cytosol. Glycolate:NAD+ oxidoreductase (EC 1.1.1.26, 1.1.1.29, 1.1.99.14), encoded by WP_161213368.1.
- 2 H2O + O2 -> 2 H2O2 in the cytosol. hydrogen-peroxide:hydrogen-peroxide oxidoreductase (EC 1.11.1.21, 1.11.1.6), encoded by WP_021659453.1.

Genes: WP_021659897.1, WP_021659896.1, WP_161213368.1, WP_021659453.1

Subsystem: Glyoxylate and dicarboxylate metabolism